Tyrosine, Tryptophan, and Phenylalanine Metabolism in an organism or community that the file does not name
Subsystem of SRR9275264.asm1 (Gibbons-Lab/2021_microbiome_course_data), a genome-scale metabolic model of an organism or community that the file does not name. It holds 20 reactions and 23 genes.
The model file names no subsystems; reactions are grouped by the subsystem or pathway that their identifiers have in BiGG, VMH, KEGG or MetaCyc, so a group may be only a fragment of its pathway.

1. 3-deoxy-D-arabino-heptulosonate 7-phosphate synthetase (DDPA), EC 2.5.1.54
   D-Erythrose 4-phosphate + H2O + Phosphoenolpyruvate => 2-Dehydro-3-deoxy-D-arabino-heptonate 7-phosphate + Phosphate  (cytosol)
   Genes: k141_34_248 or k141_34_249
   Rhea 14717, 14718; KEGG R01826; MetaNetX MNXR97218

2. 3-dehydroquinate synthase (DHQS), EC 4.2.3.4
   2-Dehydro-3-deoxy-D-arabino-heptonate 7-phosphate => 3-Dehydroquinate + Phosphate  (cytosol)
   Genes: k141_40_58
   Rhea 21968, 21969; KEGG R03083; MetaNetX MNXR97447

3. 3-dehydroquinate dehydratase, irreversible (DHQTi), EC 4.2.1.10
   3-Dehydroquinate => 3-Dehydroshikimate + H2O  (cytosol)
   Genes: k141_40_58 or k141_40_59 or k141_44_39
   Rhea 21096, 21097; KEGG R03084; MetaNetX MNXR97449

4. Shikimate dehydrogenase (SHK3Dr), EC 1.1.1.25, 1.1.1.282
   3-Dehydroshikimate + H+ + NADPH <=> NADP+ + Shikimate  (cytosol)
   Genes: k141_29_69 or k141_40_58
   Rhea 17737, 17738; KEGG R02413; MetaNetX MNXR104378

5. Shikimate kinase (SHKK), EC 2.7.1.71
   ATP + Shikimate => ADP + H+ + Shikimate 5-phosphate  (cytosol)
   Genes: k141_40_58
   Rhea 13121, 13122; KEGG R02412; MetaNetX MNXR104379

6. 3-phosphoshikimate 1-carboxyvinyltransferase (PSCVT), EC 2.5.1.19
   Phosphoenolpyruvate + Shikimate 5-phosphate <=> 5-O-(1-Carboxyvinyl)-3-phosphoshikimate + Phosphate  (cytosol)
   Genes: k141_37_15 or k141_40_58
   Rhea 21256, 21257; KEGG R03460; MetaNetX MNXR103226

7. Chorismate synthase (CHORS), EC 4.2.3.5
   5-O-(1-Carboxyvinyl)-3-phosphoshikimate => Chorismate + Phosphate  (cytosol)
   Genes: k141_40_57
   Rhea 21020, 21021; KEGG R01714; MetaNetX MNXR96709

8. Anthranilate synthase (ANS), EC 4.1.3.27
   Chorismate + L-Glutamine => Anthranilate + L-Glutamate + H+ + Pyruvate  (cytosol)
   Genes: k141_14_38 or k141_29_53 or (k141_14_38 and k141_29_53) or (k141_29_53 and k141_51_20)
   Rhea 21732, 21733; KEGG R00986; MetaNetX MNXR95843

9. Anthranilate phosphoribosyltransferase (ANPRT), EC 2.4.2.18
   Anthranilate + 5-Phospho-alpha-D-ribose 1-diphosphate => Diphosphate + N-(5-Phospho-D-ribosyl)anthranilate  (cytosol)
   Genes: k141_14_38 or k141_29_53 or k141_51_20
   Rhea 11768, 11769; KEGG R01073; MetaNetX MNXR95842

10. Phosphoribosylanthranilate isomerase (irreversible) (PRAIi), EC 5.3.1.24
   N-(5-Phospho-D-ribosyl)anthranilate => 1-(2-Carboxyphenylamino)-1-deoxy-D-ribulose 5-phosphate  (cytosol)
   Genes: k141_51_152
   Rhea 21540, 21541; KEGG R03509; MetaNetX MNXR103156

11. Indole-3-glycerol-phosphate synthase (IGPS), EC 4.1.1.48
   1-(2-Carboxyphenylamino)-1-deoxy-D-ribulose 5-phosphate + H+ => C'-(3-Indolyl)-glycerol 3-phosphate + CO2 + H2O  (cytosol)
   Genes: k141_14_38 or k141_29_122
   Rhea 23476, 23477; KEGG R03508; MetaNetX MNXR100814

12. Tryptophan synthase (indoleglycerol phosphate) (TRPS1), EC 4.2.1.20
   C'-(3-Indolyl)-glycerol 3-phosphate + L-Serine => Glyceraldehyde 3-phosphate + H2O + L-Tryptophan  (cytosol)
   Genes: k141_29_121 or k141_29_122 or (k141_29_121 and k141_29_122)
   Rhea 10532, 10533; KEGG R02722; MetaNetX MNXR104343

13. Tryptophan synthase (indoleglycerol phosphate) (TRPS3), EC 4.1.2.8, 4.2.1.20
   C'-(3-Indolyl)-glycerol 3-phosphate => Glyceraldehyde 3-phosphate + Indole  (cytosol)
   Genes: k141_29_121 or k141_29_122 or (k141_29_121 and k141_29_122)
   Rhea 14081, 14082; KEGG R02340; MetaNetX MNXR99889

14. Tryptophan synthase (indole) (TRPS2), EC 4.2.1.122, 4.2.1.20
   Indole + L-Serine => H2O + L-Tryptophan  (cytosol)
   Genes: k141_29_122 or (k141_29_121 and k141_29_122)
   Rhea 26434, 26435; KEGG R00674; MetaNetX MNXR104946

15. Phenylalanine transaminase (PHETA1), EC 2.6.1.1, 2.6.1.5, 2.6.1.57, 2.6.1.9
   2-Oxoglutarate + L-Phenylalanine <=> L-Glutamate + Phenylpyruvate  (cytosol)
   Genes: k141_14_80 or k141_29_172 or k141_29_77 or k141_37_184 or k141_44_5 or k141_7_8
   Rhea 25152, 25153; KEGG R00694; MetaNetX MNXR126234

16. Tyrosine transaminase (TYRTA), EC 2.6.1.1, 2.6.1.5, 2.6.1.57, 2.6.1.9
   2-Oxoglutarate + L-Tyrosine <=> 3-(4-Hydroxyphenyl)pyruvate + L-Glutamate  (cytosol)
   Genes: k141_14_80 or k141_29_172 or k141_29_77 or k141_44_5 or k141_7_8
   Rhea 15093, 15094; KEGG R00734; MetaNetX MNXR105000

17. Tyrosine transaminase  irreversible (TYRTAi), EC 2.6.1.1, 2.6.1.5, 2.6.1.57, 2.6.1.9
   3-(4-Hydroxyphenyl)pyruvate + L-Glutamate => 2-Oxoglutarate + L-Tyrosine  (cytosol)
   Genes: k141_37_184 or k141_44_5
   Rhea 15093, 15094; KEGG R00734; MetaNetX MNXR105000

18. Chorismate mutase (CHORM), EC 5.4.99.5
   Chorismate => Prephenate  (cytosol)
   Genes: k141_34_102
   Rhea 13897, 13898; KEGG R01715; MetaNetX MNXR96708

19. Prephenate dehydrogenase (PPND), EC 1.3.1.12
   NAD+ + Prephenate => 3-(4-Hydroxyphenyl)pyruvate + CO2 + NADH  (cytosol)
   Genes: k141_34_102 or k141_51_59
   Rhea 13869, 13870; KEGG R01728; MetaNetX MNXR103121

20. Prephenate dehydratase (PPNDH), EC 4.2.1.51, 4.2.1.91
   H+ + Prephenate => CO2 + H2O + Phenylpyruvate  (cytosol)
   Genes: k141_51_60
   Rhea 21648, 21649; KEGG R01373; MetaNetX MNXR126086

Genes: k141_14_38, k141_29_53, k141_51_20, k141_34_102, k141_40_57, k141_34_248, k141_34_249, k141_40_58, k141_40_59, k141_44_39, k141_29_122, k141_14_80, k141_29_172, k141_29_77, k141_37_184, k141_44_5, k141_7_8, k141_51_59, k141_51_60, k141_51_152, k141_37_15, k141_29_69, k141_29_121